KERATAN SULFATE SYNTHESIS in an organism or community that the file does not name
Subsystem of reduced_model_S24 (LewisLabUCSD/iCHO3K), a genome-scale metabolic model of an organism or community that the file does not name. It holds 22 reactions and 22 genes.

- 2 udpgalactose + core4 g => 2 H+ + 2 udp c9h11n2o12p2 + keratan sulfate ii biosynthesis, precursor 1 in the Golgi apparatus. beta-N-acetylglucosaminylglycopeptide beta-1,4-galactosyltransferase, Golgi, encoded by B4galt5 or B4galt1 or B4galt3 or B4galt2 or B4galt4.
- cmp-n-acetylneuraminate + keratan sulfate ii biosynthesis, precursor 1 => H+ + cmp c9h12n3o8p + keratan sulfate ii boisynthesis, precursor 2 in the Golgi apparatus. beta-galactoside alpha-2,3-sialyltransferase, encoded by St3gal4 or LOC100754088 or St3gal2 or LOC113830741.
- udp-n-acetyl-d-glucosamine + keratan sulfate ii boisynthesis, precursor 2 => H+ + udp c9h11n2o12p2 + keratan sulfate ii biosynthesis, precursor 3 in the Golgi apparatus. N-acetyllactosaminide beta-1,3-N-acetylglucosaminyltransferase, Golgi apparatus, encoded by B3gnt2 or B3gnt4 or B4gat1 or B3gnt7 or B3gntl1 or B3gnt3 or B3gnt8 or B3gnt9.
- udpgalactose + keratan sulfate ii biosynthesis, precursor 3 => H+ + udp c9h11n2o12p2 + keratan sulfate ii biosynthesis, precursor 4 in the Golgi apparatus. beta-N-acetylglucosaminylglycopeptide beta-1,4-galactosyltransferase, Golgi, encoded by B4galt5 or B4galt1 or B4galt3 or B4galt2 or B4galt4.
- udp-n-acetyl-d-glucosamine + keratan sulfate ii biosynthesis, precursor 4 => H+ + udp c9h11n2o12p2 + keratan sulfate ii biosynthesis, precursor 5 in the Golgi apparatus. N-acetyllactosaminide beta-1,3-N-acetylglucosaminyltransferase, Golgi apparatus, encoded by B3gnt2 or B3gnt4 or B4gat1 or B3gnt7 or B3gntl1 or B3gnt3 or B3gnt8 or B3gnt9.
- keratan sulfate ii biosynthesis, precursor 5 + 3'-phosphoadenosine 5'-phosphosulfate; (2r,3s,4r,5r)-5-(6-amino-9h-purin-9-yl)-4-hydroxy-2-({[(sulfonatooxy)phosphinato]oxy}methyl)oxolan-3-yl phosphate => H+ + keratan sulfate ii biosynthesis, precursor 6 + adenosine 3',5'-bismonophosphate in the Golgi apparatus. galactose/N-acetylglucosamine 6-O-sulfotransferase, Golgi apparatus, encoded by Chst2 or Chst4 or Chst6.
- udpgalactose + keratan sulfate ii biosynthesis, precursor 6 => H+ + udp c9h11n2o12p2 + keratan sulfate ii biosynthesis, precursor 7 in the Golgi apparatus. beta-N-acetylglucosaminylglycopeptide beta-1,4-galactosyltransferase, Golgi, encoded by B4galt5 or B4galt1 or B4galt3 or B4galt2 or B4galt4.
- udp-n-acetyl-d-glucosamine + keratan sulfate ii biosynthesis, precursor 7 => H+ + udp c9h11n2o12p2 + keratan sulfate ii biosynthesis, precursor 8 in the Golgi apparatus. N-acetyllactosaminide beta-1,3-N-acetylglucosaminyltransferase, Golgi apparatus, encoded by B3gnt2 or B3gnt4 or B4gat1 or B3gnt7 or B3gntl1 or B3gnt3 or B3gnt8 or B3gnt9.
- keratan sulfate ii biosynthesis, precursor 8 + 3'-phosphoadenosine 5'-phosphosulfate; (2r,3s,4r,5r)-5-(6-amino-9h-purin-9-yl)-4-hydroxy-2-({[(sulfonatooxy)phosphinato]oxy}methyl)oxolan-3-yl phosphate => H+ + keratan sulfate ii biosynthesis, precursor 9 + adenosine 3',5'-bismonophosphate in the Golgi apparatus. galactose/N-acetylglucosamine 6-O-sulfotransferase, Golgi apparatus, encoded by Chst2 or Chst4 or Chst6.
- udpgalactose + keratan sulfate ii biosynthesis, precursor 9 => H+ + udp c9h11n2o12p2 + keratan sulfate ii biosynthesis, precursor 10 in the Golgi apparatus. beta-N-acetylglucosaminylglycopeptide beta-1,4-galactosyltransferase, Golgi, encoded by B4galt5 or B4galt1 or B4galt3 or B4galt2 or B4galt4.
- keratan sulfate ii biosynthesis, precursor 10 + 3'-phosphoadenosine 5'-phosphosulfate; (2r,3s,4r,5r)-5-(6-amino-9h-purin-9-yl)-4-hydroxy-2-({[(sulfonatooxy)phosphinato]oxy}methyl)oxolan-3-yl phosphate => H+ + adenosine 3',5'-bismonophosphate + keratan sulfate ii (core 4-linked) in the Golgi apparatus. galactose/N-acetylglucosamine 6-O-sulfotransferase, Golgi apparatus, encoded by Chst1 or Chst3.
- cmp-n-acetylneuraminate + core2 g => H+ + cmp c9h12n3o8p + keratan sulfate ii biosynthesis, precursor 1 in the Golgi apparatus. beta-galactoside alpha-2,3-sialyltransferase (core 2), encoded by St3gal4 or LOC100754088 or St3gal2 or LOC113830741.
- udpgalactose + keratan sulfate ii biosynthesis, precursor 1 => H+ + udp c9h11n2o12p2 + keratan sulfate ii biosynthesis, precursor 2 in the Golgi apparatus. beta-N-acetylglucosaminylglycopeptide beta-1,4-galactosyltransferase, Golgi, encoded by B4galt5 or B4galt1 or B4galt3 or B4galt2 or B4galt4.
- udp-n-acetyl-d-glucosamine + keratan sulfate ii biosynthesis, precursor 2 => H+ + udp c9h11n2o12p2 + keratan sulfate ii biosynthesis, precursor 3 in the Golgi apparatus. N-acetyllactosaminide beta-1,3-N-acetylglucosaminyltransferase, Golgi apparatus, encoded by B3gnt2 or B3gnt4 or B4gat1 or B3gnt7 or B3gntl1 or B3gnt3 or B3gnt8 or B3gnt9.
- udpgalactose + keratan sulfate ii biosynthesis, precursor 3 => H+ + udp c9h11n2o12p2 + keratan sulfate ii biosynthesis, precursor 4 in the Golgi apparatus. beta-N-acetylglucosaminylglycopeptide beta-1,4-galactosyltransferase, Golgi, encoded by B4galt5 or B4galt1 or B4galt3 or B4galt2 or B4galt4.
- udp-n-acetyl-d-glucosamine + keratan sulfate ii biosynthesis, precursor 4 => H+ + udp c9h11n2o12p2 + keratan sulfate ii biosynthesis, precursor 5 in the Golgi apparatus. N-acetyllactosaminide beta-1,3-N-acetylglucosaminyltransferase, Golgi apparatus, encoded by B3gnt2 or B3gnt4 or B4gat1 or B3gnt7 or B3gntl1 or B3gnt3 or B3gnt8 or B3gnt9.
- keratan sulfate ii biosynthesis, precursor 5 + 3'-phosphoadenosine 5'-phosphosulfate; (2r,3s,4r,5r)-5-(6-amino-9h-purin-9-yl)-4-hydroxy-2-({[(sulfonatooxy)phosphinato]oxy}methyl)oxolan-3-yl phosphate => H+ + keratan sulfate ii biosynthesis, precursor 6 + adenosine 3',5'-bismonophosphate in the Golgi apparatus. galactose/N-acetylglucosamine 6-O-sulfotransferase, Golgi apparatus, encoded by Chst2 or Chst4 or Chst6.
- udpgalactose + keratan sulfate ii biosynthesis, precursor 6 => H+ + udp c9h11n2o12p2 + keratan sulfate ii biosynthesis, precursor 7 in the Golgi apparatus. beta-N-acetylglucosaminylglycopeptide beta-1,4-galactosyltransferase, Golgi, encoded by B4galt5 or B4galt1 or B4galt3 or B4galt2 or B4galt4.
- udp-n-acetyl-d-glucosamine + keratan sulfate ii biosynthesis, precursor 7 => H+ + udp c9h11n2o12p2 + keratan sulfate ii biosynthesis, precursor 8 in the Golgi apparatus. N-acetyllactosaminide beta-1,3-N-acetylglucosaminyltransferase, Golgi apparatus, encoded by B3gnt2 or B3gnt4 or B4gat1 or B3gnt7 or B3gntl1 or B3gnt3 or B3gnt8 or B3gnt9.
- keratan sulfate ii biosynthesis, precursor 8 + 3'-phosphoadenosine 5'-phosphosulfate; (2r,3s,4r,5r)-5-(6-amino-9h-purin-9-yl)-4-hydroxy-2-({[(sulfonatooxy)phosphinato]oxy}methyl)oxolan-3-yl phosphate => H+ + keratan sulfate ii biosynthesis, precursor 9 + adenosine 3',5'-bismonophosphate in the Golgi apparatus. galactose/N-acetylglucosamine 6-O-sulfotransferase, Golgi apparatus, encoded by Chst2 or Chst4 or Chst6.
- udpgalactose + keratan sulfate ii biosynthesis, precursor 9 => H+ + udp c9h11n2o12p2 + keratan sulfate ii biosynthesis, precursor 10 in the Golgi apparatus. beta-N-acetylglucosaminylglycopeptide beta-1,4-galactosyltransferase, Golgi, encoded by B4galt5 or B4galt1 or B4galt3 or B4galt2 or B4galt4.
- keratan sulfate ii biosynthesis, precursor 10 + 3'-phosphoadenosine 5'-phosphosulfate; (2r,3s,4r,5r)-5-(6-amino-9h-purin-9-yl)-4-hydroxy-2-({[(sulfonatooxy)phosphinato]oxy}methyl)oxolan-3-yl phosphate => H+ + adenosine 3',5'-bismonophosphate + keratan sulfate ii (core 2-linked) in the Golgi apparatus. galactose/N-acetylglucosamine 6-O-sulfotransferase, Golgi apparatus, encoded by Chst1 or Chst3.

Genes: B3gnt2, B3gnt4, B4gat1, B3gnt7, B3gntl1, B3gnt3, B3gnt8, B3gnt9, B4galt5, B4galt1, B4galt3, B4galt2, B4galt4, St3gal4, LOC100754088, St3gal2, LOC113830741, Chst2, Chst4, Chst6, Chst1, Chst3